One subsystem of AGORA2 Pseudoalteromonas arctica A 37 1 2, a genome-scale metabolic model of Pseudoalteromonas arctica A 37 1 2, version 2.01: 7 reactions and 9 genes.
Reactions are grouped by the subsystem they have in other AGORA2 strains.

1. L-2-Amino-6-oxopimelate conversion to 2,3,4,5-Tetrahydrodipicolinate (spontaneous)
   L-2-Amino-6-oxopimelate → H2O + H+ + 2,3,4,5-Tetrahydrodipicolinate  (cytoplasm)
   MetaNetX MNXR15641

2. tetrahydrodipicolinate succinylase, EC 2.3.1.117
   H2O + Succinyl-CoA + 2,3,4,5-Tetrahydrodipicolinate → CoA + N-Succinyl-2-L-amino-6-oxoheptanedioate  (cytoplasm)
   Genes: PARC_RS00885 or dapD
   MetaNetX MNXR5036

3. succinyldiaminopimelate transaminase, EC 2.6.1.17
   2-Oxoglutarate + N-Succinyl-LL-2,6-diaminoheptanedioate ⇌ L-glutamate + N-Succinyl-2-L-amino-6-oxoheptanedioate  (cytoplasm)
   Genes: PARC_RS20300 or PARC_RS01180
   MetaNetX MNXR32377

4. succinyl-diaminopimelate desuccinylase, EC 3.5.1.18
   H2O + N-Succinyl-LL-2,6-diaminoheptanedioate → LL-2,6-Diaminoheptanedioate + Succinate  (cytoplasm)
   Genes: dapE or dapE
   MetaNetX MNXR4792

5. diaminopimelate epimerase, EC 5.1.1.7
   LL-2,6-Diaminoheptanedioate ⇌ meso-2,6-Diaminoheptanedioate  (cytoplasm)
   Genes: dapF
   MetaNetX MNXR1432

6. diaminopimelate decarboxylase, EC 4.1.1.20
   meso-2,6-Diaminoheptanedioate + H+ → CO2 + L-lysine  (cytoplasm)
   Genes: PARC_RS00880 or lysA
   MetaNetX MNXR1430

7. Lysine 2,3-aminomutase (EC 5.4.3.2)
   L-lysine ⇌ (3S)-3,6-Diaminohexanoate  (cytoplasm)
   Genes: epmB
   MetaNetX MNXR3345

Subsystem: Lysine metabolism